One subsystem of AGORA2 Enterococcus faecalis B2687, a genome-scale metabolic model of Enterococcus faecalis B2687, version 2.01: 10 reactions and 8 genes.

1. aspartate kinase, irreversible
   L-aspartate + ATP → 4-Phospho-L-aspartate + ADP  (cytosol)
   Genes: 1157389.3.664.peg

2. aspartate-semialdehyde dehydrogenase, EC 1.2.1.11
   L-Aspartate 4-semialdehyde + NADP+ + phosphate ⇌ 4-Phospho-L-aspartate + H+ + NADPH  (cytosol)
   Genes: 1157389.3.1465_2.peg
   MetaNetX MNXR832

3. glycine cleavage complex, EC 2.1.2.10
   S-Aminomethyldihydrolipoylprotein + 5,6,7,8-Tetrahydrofolate → Dihydrolipolprotein + 5,10-Methylenetetrahydrofolate + Ammonium  (cytosol)
   Genes: unknown gene and SOK_RS18500
   MetaNetX MNXR82977

4. glycine-cleavage complex, EC 1.8.1.4
   Dihydrolipolprotein + NAD+ → H+ + Lipoylprotein + NADH  (cytosol)
   Genes: (SOK_RS18500 and unknown genes and SOK_RS18500)
   MetaNetX MNXR2572

5. Glycine Hydroxymethyltransferase, Reversible, EC 2.1.2.1
   L-serine + 5,6,7,8-Tetrahydrofolate ⇌ Glycine + H2O + 5,10-Methylenetetrahydrofolate  (cytosol)
   Genes: 1157389.3.2675.peg
   Rhea 15484; KEGG R00945; MetaNetX MNXR100142

6. homoserine dehydrogenase (NADH), EC 1.1.1.3
   L-homoserine + NAD+ ⇌ L-Aspartate 4-semialdehyde + H+ + NADH  (cytosol)
   Genes: 1157389.3.2585.peg
   MetaNetX MNXR3044

7. homoserine dehydrogenase (NADPH), EC 1.1.1.3
   L-homoserine + NADP+ ⇌ L-Aspartate 4-semialdehyde + H+ + NADPH  (cytosol)
   Genes: 1157389.3.2585.peg
   MetaNetX MNXR3045

8. homoserine kinase, EC 2.7.1.39
   ATP + L-homoserine → ADP + H+ + O-phosphonato-L-homoserine(2-)  (cytosol)
   Genes: 1157389.3.2583_6.peg
   Rhea 13988; KEGG R01771; MetaNetX MNXR100737

9. Threonine Synthase, EC 4.2.3.1
   H2O + O-phosphonato-L-homoserine(2-) → phosphate + L-threonine  (cytosol)
   Genes: 1157389.3.2584.peg
   KEGG R01466; MetaNetX MNXR104846

10. serine-pyruvate aminotransferase, EC 2.6.1.51
   Pyruvate + L-serine ⇌ L-alanine + 3-hydroxypyruvate  (cytosol)
   Genes: SOK_RS04250 and SOK_RS04250
   KEGG R00585; MetaNetX MNXR104504

Subsystem: Glycine, serine, alanine, and threonine metabolism